One subsystem of Lactobacillus plantarum strain CIF17A5 (Tjmoutinho/Lactobacillus), a genome-scale metabolic model of Lactiplantibacillus plantarum: 7 reactions and 4 genes.
The model file names no subsystems; reactions are grouped by the subsystem or pathway that their identifiers have in BiGG, VMH, KEGG or MetaCyc, so a group may be only a fragment of its pathway.

- H2O + N-acetyl-LL-2,6-diaminopimelate ⇌ Acetate + LL-2,6-Diaminopimelate in the cytosol. N6-Acetyl-LL-2,6-diaminoheptanedioate amidohydrolase (EC 3.5.1.47), encoded by 1590_._343_._peg_._2146.
- LL-2,6-Diaminopimelate ⇌ meso-2,6-Diaminopimelate in the cytosol. LL-2,6-Diaminoheptanedioate 2-epimerase (EC 5.1.1.7), encoded by 1590_._343_._peg_._1659.
- H+ + meso-2,6-Diaminopimelate ⇌ CO2 + L-Lysine in the cytosol. meso-2,6-diaminoheptanedioate carboxy-lyase (L-lysine-forming) (EC 4.1.1.20), encoded by 1590_._343_._peg_._293.
- ATP + meso-2,6-Diaminopimelate + UDP-N-acetylmuramoyl-L-alanyl-D-glutamate → ADP + Phosphate + H+ + UDP-N-acetylmuramoyl-L-alanyl-D-gamma-glutamyl-meso-2-6-diaminopimelate in the cytosol. UDP-N-acetylmuramoyl-L-alanyl-D-glutamate:(L)-meso-2,6-diaminoheptanedioate gamma-ligase (ADP-forming) (EC 6.3.2.13), no gene assigned.
- ATP + Ala-Ala + UDP-N-acetylmuramoyl-L-alanyl-D-gamma-glutamyl-meso-2-6-diaminopimelate → ADP + Phosphate + H+ + UDP-N-acetylmuramoyl-L-alanyl-D-glutamyl-6-carboxy-L-lysyl-D-alanyl- D-alanine in the cytosol. UDP-N-acetylmuramoyl-L-alanyl-D-glutamyl-meso-2,6-diaminoheptanedioate:D-alanyl-D-alanine ligase(ADP-forming) (EC 6.3.2.10, 6.3.2.15), no gene assigned.
- L-2-Amino-6-oxopimelate → H2O + H+ + tetrahydrodipicolinate in the cytosol. rxn03012 (EC 3.5.99.-), no gene assigned.
- H2O + Acetyl-CoA + tetrahydrodipicolinate ⇌ CoA + L-2-Acetamido-6-oxopimelate in the cytosol. Acetyl-CoA:L-2,3,4,5-tetrahydrodipicolinate N2-acetyltransferase (EC 2.3.1.89), encoded by 1590_._343_._peg_._2145.

Subsystem: Lysine biosynthesis